A KEGG organism pathway
Organism: Salmonella enterica subsp. enterica serovar Newport USMARC-S3124.1 (Prokaryotes > Bacteria > Enterobacteria > Salmonella)
Derived from the reference map by orthology, which does not show that the pathway is active here.

Reactions
- Propenoyl-CoA <=> 3-Hydroxypropionyl-CoA. 3-Hydroxypropionyl-CoA <=> Propenoyl-CoA + H2O (R03045, EC 4.2.1.17). Catalysed by 3-hydroxyacyl-CoA dehydrogenase / enoyl-CoA hydratase / 3-hydroxybutyryl-CoA epimerase: SN31241_34960; 3-hydroxyacyl-CoA dehydrogenase / enoyl-CoA hydratase / 3-hydroxybutyryl-CoA epimerase / enoyl-CoA isomerase: SN31241_47460.
- beta-Alanine <=> 3-Oxopropanoate. beta-Alanine + 2-Oxoglutarate <=> 3-Oxopropanoate + L-Glutamate (R00908, EC 2.6.1.19). Catalysed by 4-aminobutyrate aminotransferase / (S)-3-amino-2-methylpropionate transaminase / 5-aminovalerate transaminase: SN31241_38820.
- beta-Alanine => Pantothenate. ATP + (R)-Pantoate + beta-Alanine <=> AMP + Diphosphate + Pantothenate (R02473, EC 6.3.2.1). Catalysed by pantoate--beta-alanine ligase: SN31241_11710.
- L-Aspartate => beta-Alanine. L-Aspartate <=> beta-Alanine + CO2 (R00489, EC 4.1.1.11). Catalysed by aspartate 1-decarboxylase: SN31241_11700.
- 5,6-Dihydrouracil <=> Uracil. 5,6-Dihydrouracil + NAD+ <=> Uracil + NADH + H+ (R00977, EC 1.3.1.1). Catalysed by dihydropyrimidine dehydrogenase (NAD+) subunit PreT: SN31241_32980; dihydropyrimidine dehydrogenase (NAD+) subunit PreA: SN31241_32990.
- 4-Aminobutyraldehyde => 4-Aminobutanoate. 4-Aminobutyraldehyde + NAD+ + H2O <=> 4-Aminobutanoate + NADH + H+ (R02549, EC 1.2.1.19). Catalysed by aminobutyraldehyde dehydrogenase: SN31241_26720.

This pathway is beta-Alanine metabolism - Salmonella enterica subsp. enterica serovar Newport USMARC-S3124.1.
KEGG pathway senn00410
Class: Metabolism > Metabolism of other amino acids
